One subsystem of Path2Models BMID000000141819, a genome-scale metabolic model of Clostridium botulinum (strain Kyoto / Type A2): 1 reaction and 4 genes.
The model assigns no subsystems; reactions are grouped by the KEGG pathway of their KEGG reaction, so a group may be only a fragment of its pathway. Arrows are two-way because the pipeline did not curate directions.

1. dTDPglucose 4,6-hydro-lyase, EC 4.2.1.46
   H2O + dTDP-4-dehydro-6-deoxy-alpha-D-glucose <=> dTDP-alpha-D-glucose  (intracellular)
   Genes: CLM_2272 or CLM_3085 or MetaCyc_GCO3_2201_MONOMER or MetaCyc_GCO3_2995_MONOMER
   KEGG R06513

Subsystem: Biosynthesis of vancomycin group antibiotics